One subsystem of 1_BLASTP (AuReMe/MeneVal), a genome-scale metabolic model of an organism or community that the file does not name: 8 reactions and 8 genes.
The model file names no subsystems; reactions are grouped by the subsystem or pathway that their identifiers have in BiGG, VMH, KEGG or MetaCyc, so a group may be only a fragment of its pathway.

1. Nicotinate-nucleotide--dimethylbenzimidazole phosphoribosyltransferase
   β-nicotinate D-ribonucleotide + 5,6-dimethylbenzimidazole → α-ribazole 5'-phosphate + nicotinate + H+  (cytosol)
   Genes: (c2477) or (c1396) or (c1395)

2. Cobalamin [5'-phosphate] synthase
   α-ribazole 5'-phosphate + adenosylcobinamide-GDP → GMP + adenosylcobalamin 5'-phosphate + H+  (cytosol)
   Genes: c2478

3. Alpha-ribazole-5'-phosphate phosphatase
   H2O + adenosylcobalamin 5'-phosphate → phosphate + adenosylcobalamin  (cytosol)
   Genes: c0729

4. Adenosyl cobinamide kinase
   ATP + adenosylcobinamide → adenosyl-cobinamide phosphate + H+ + ADP  (cytosol)
   Genes: c2479

5. Adenosyl cobinamide phosphate guanyltransferase
   H+ + adenosyl-cobinamide phosphate + GTP → diphosphate + adenosylcobinamide-GDP  (cytosol)
   Genes: c2479

6. RXN-19338
   2 [corrinoid adenosyltranferase]-cob(II)inamide + a [reduced flavoprotein] → 2 H+ + 2 [corrinoid adenosyltranferase]-cob(I)inamide + an [oxidized flavoprotein]  (cytosol)

7. Ethanolamine utilization cobalamin adenosyltransferase
   2 ATP + 2 [corrinoid adenosyltranferase]-cob(I)inamide → 2 adenosylcobinamide + 2 a + 2 triphosphate  (cytosol)
   Genes: (c2984) or (c1735)

8. Ethanolamine utilization cobalamin adenosyltransferase
   a + cob(II)inamide → [corrinoid adenosyltranferase]-cob(II)inamide  (cytosol)
   Genes: (c2984) or (c1735)

Subsystem: superpathway of adenosylcobalamin salvage from cobinamide I